AGORA2 Streptococcus gallolyticus UCN34: Citric acid cycle
Organism: Streptococcus gallolyticus UCN34
11 reactions and 9 genes.

1. aconitase (half-reaction A, Citrate hydro-lyase), EC 4.2.1.3
   Citrate ⇌ cis-Aconitate + H2O  (cytosol)
   Genes: unknown gene and (GALLO_RS03840 or WP_012961702.1)
   MetaNetX MNXR443

2. aconitase (half-reaction B, Isocitrate hydro-lyase), EC 4.2.1.3
   cis-Aconitate + H2O ⇌ Isocitrate  (cytosol)
   Genes: (GALLO_RS03840 or WP_012961702.1) and unknown gene
   MetaNetX MNXR30609

3. Isocitrate Dehydrogenase (NADP), EC 1.1.1.42
   Isocitrate + NADP+ → 2-Oxoglutarate + CO2 + NADPH  (cytosol)
   Genes: 637909.5.700_7.peg

4. malic enzyme (NAD), EC 1.1.1.38
   L-malate + NAD+ → CO2 + NADH + Pyruvate  (cytosol)
   Genes: GALLO_RS10510
   MetaNetX MNXR3470

5. Oxaloacetate synthase, reversible, EC 2.3.3.1, 2.3.3.3, 4.1.3.7
   Citrate + CoA + H+ ⇌ Acetyl-CoA + H2O + Oxaloacetate  (cytosol)
   Genes: 637909.5.699.peg
   MetaNetX MNXR1298

6. ITP oxaloacetate carboxy lyase adding ITP phosphoenolpyruvate forming, irreversible
   ITP(3-) + Oxaloacetate → CO2 + IDP(3-) + Phosphoenolpyruvate  (cytosol)
   Genes: GALLO_RS05900 or coaC

7. phosphoenolpyruvate carboxykinase, EC 4.1.1.49
   ATP + Oxaloacetate → ADP + CO2 + Phosphoenolpyruvate  (cytosol)
   Genes: GALLO_RS04030

8. fumarate reductase, EC 1.3.99.1
   Fumarate + Menaquinol 8 → Menaquinone 8 + Succinate  (cytosol)
   Genes: unknown genes and GALLO_RS09910 and unknown genes
   MetaNetX MNXR26704

9. succinate dehydrogenase, EC 1.3.5.2
   FAD + Succinate ⇌ FADH2 + Fumarate  (cytosol)
   Genes: GALLO_RS09910
   MetaNetX MNXR82874

10. fumarate reductase, EC 1.3.99.1
   2-Demethylmenaquinol 8 + Fumarate → 2-Demethylmenaquinone 8 + Succinate  (cytosol)
   Genes: unknown genes and GALLO_RS09910 and unknown genes
   MetaNetX MNXR69006

11. fumarate reductase, EC 1.3.99.1
   Fumarate + Ubiquinol-8 → Ubiquinone-8 + Succinate  (cytosol)

Genes: GALLO_RS03840, WP_012961702.1, GALLO_RS09910, 637909.5.700_7.peg, GALLO_RS10510, GALLO_RS05900, coaC, 637909.5.699.peg, GALLO_RS04030